filtered-Reactions.tbl (DriesClose/Validation-PaRMMoSaHN): 4-ethylphenol degradation (anaerobic)
Organism: an organism or community that the file does not name
19 reactions and 2 genes.

1. Succinyl-CoA:acetyl-CoA C-acyltransferase, EC 2.3.1.9, 2.3.1.16
   CoA + 3-Oxoadipyl-CoA => Acetyl-CoA + Succinyl-CoA  (cytosol)
   Genes: KDHFCO_04870 or KDHFCO_10185

2. acetyl-CoA:propanoyl-CoA 2-C-acetyltransferase, EC 2.3.1.9, 2.3.1.16
   Acetyl-CoA + Propionyl-CoA <=> CoA + 2-Methylacetoacetyl-CoA  (cytosol)
   Genes: KDHFCO_04870 or KDHFCO_10185

3. butanoyl-CoA:acetyl-CoA C-butanoyltransferase, EC 2.3.1.9, 2.3.1.16
   Acetyl-CoA + Butyryl-CoA <=> CoA + 3-Oxohexanoyl-CoA  (cytosol)
   Genes: KDHFCO_04870 or KDHFCO_10185

4. Octanoyl-CoA:acetyl-CoA C-acyltransferase, EC 2.3.1.9, 2.3.1.16
   Acetyl-CoA + Octanoyl-CoA <=> CoA + 3-Oxodecanoyl-CoA  (cytosol)
   Genes: KDHFCO_04870 or KDHFCO_10185

5. myristoyl-CoA:acetylCoA C-myristoyltransferase, EC 2.3.1.9, 2.3.1.16
   Acetyl-CoA + Myristoyl-CoA <=> CoA + 3-Oxopalmitoyl-CoA  (cytosol)
   Genes: KDHFCO_04870 or KDHFCO_10185

6. Decanoyl-CoA:acetyl-CoA C-acyltransferase, EC 2.3.1.9, 2.3.1.16
   Acetyl-CoA + Decanoyl-CoA <=> CoA + 3-Oxododecanoyl-CoA  (cytosol)
   Genes: KDHFCO_04870 or KDHFCO_10185

7. Hexanoyl-CoA:acetyl-CoA C-acyltransferase, EC 2.3.1.9, 2.3.1.16
   Acetyl-CoA + Hexanoyl-CoA <=> CoA + 3-Oxooctanoyl-CoA  (cytosol)
   Genes: KDHFCO_04870 or KDHFCO_10185

8. rxn03796, EC 2.3.1.9, 2.3.1.16
   CoA + Benzoyl acetyl-CoA <=> H+ + Acetyl-CoA + Benzoyl-CoA  (cytosol)
   Genes: KDHFCO_04870 or KDHFCO_10185

9. Acyl-CoA:acetyl-CoA C-acyltransferase, EC 2.3.1.9, 2.3.1.16
   Acetyl-CoA + Acyl-CoA <=> CoA + 3-Oxoacyl-CoA  (cytosol)
   Genes: KDHFCO_04870 or KDHFCO_10185

10. Lauroyl-CoA:acetyl-CoA C-acyltransferase, EC 2.3.1.9, 2.3.1.16
   Acetyl-CoA + Lauroyl-CoA <=> CoA + 3-Oxotetradecanoyl-CoA  (cytosol)
   Genes: KDHFCO_04870 or KDHFCO_10185

11. rxn07681, EC 2.3.1.9, 2.3.1.16
   Acetyl-CoA + OPC6-CoA <=> CoA + 3-Oxo-OPC8-CoA  (cytosol)
   Genes: KDHFCO_04870 or KDHFCO_10185

12. rxn07685, EC 2.3.1.9, 2.3.1.16
   Acetyl-CoA + OPC4-CoA <=> CoA + 3-Oxo-OPC6-CoA  (cytosol)
   Genes: KDHFCO_04870 or KDHFCO_10185

13. rxn07689, EC 2.3.1.9, 2.3.1.16
   Acetyl-CoA + (+)-7-Isojasmonic acid CoA <=> CoA + 3-Oxo-OPC4-CoA  (cytosol)
   Genes: KDHFCO_04870 or KDHFCO_10185

14. rxn07727, EC 2.3.1.9, 2.3.1.16
   Acetyl-CoA + (4Z,7Z,10Z,13Z,16Z,19Z)-Docosahexaenoyl-CoA <=> CoA + (6Z,9Z,12Z,15Z,18Z,21Z)-3-Oxotetracosahexa-6,9,12,15,18,21-enoyl-CoA  (cytosol)
   Genes: KDHFCO_04870 or KDHFCO_10185

15. rxn07743, EC 2.3.1.9, 2.3.1.16
   Acetyl-CoA + (4Z,7Z,10Z,13Z,16Z)-Docosapentaenoyl-CoA <=> CoA + (6Z,9Z,12Z,15Z,18Z)-3-Oxotetracosapenta-6,9,12,15,18-enoyl-CoA  (cytosol)
   Genes: KDHFCO_04870 or KDHFCO_10185

16. 7-methyl-3-oxo-6-octenoyl-CoA:acetyl-CoA C-acyltransferase, EC 2.3.1.9, 2.3.1.16
   CoA + 7-Methyl-3-oxo-6-octenoyl-CoA <=> Acetyl-CoA + 5-Methylhex-4-enoyl-CoA  (cytosol)
   Genes: KDHFCO_04870 or KDHFCO_10185

17. 3-methylcrotonyl-CoA:acetyl-CoA C-acyltransferase, EC 2.3.1.9, 2.3.1.16
   CoA + 5-Methyl-3-oxo-4-hexenoyl-CoA <=> H+ + Acetyl-CoA + Dimethylacryloyl-CoA  (cytosol)
   Genes: KDHFCO_04870 or KDHFCO_10185

18. acetyl-CoA C-acyltransferase, putative / 3-ketoacyl-CoA thiolase, putative, EC 2.3.1.9, 2.3.1.16
   CoA + 3alpha,7alpha-Dihydroxy-5beta-24-oxocholestanoyl-CoA => Propionyl-CoA + Chenodeoxyglycocholoyl-CoA  (cytosol)
   Genes: KDHFCO_04870 or KDHFCO_10185

19. 3-ketoacyl-CoA thiolase, EC 2.3.1.9, 2.3.1.16
   CoA + 3-Oxostearoyl-CoA => H+ + Acetyl-CoA + Palmitoyl-CoA  (cytosol)
   Genes: KDHFCO_04870 or KDHFCO_10185